One subsystem of Oscillatoria-nigro-viridis (paromita98/RECONSTRUCTION-OF-GENOME-SCALE-METABOLIC-MODEL), a genome-scale metabolic model of an organism or community that the file does not name: 6 reactions and 1 gene.

1. N-acetyl-D-glucosamine 2-epimerase, EC 5.1.3.8
   N-Acetyl-D-glucosamine ⇌ N-Acetyl-D-mannosamine  (cytosol)
   Genes: NC_019729_1_5791451_5793331

2. N-Acetylneuraminate pyruvate-lyase (N-acetyl-D-mannosamine-forming), EC 4.1.3.3
   Neu5Ac ⇌ Pyruvate + N-Acetyl-D-mannosamine  (cytosol)

3. N-Acetylneuraminate pyruvate-lyase (N-acetyl-D-mannosamine-forming), EC 4.1.3.3
   5-acetamido-3,5-dideoxy-D-glycero-alpha-D-galacto-non-2-ulopyranosonate ⇌ Pyruvate + N-Acetyl-D-mannosamine  (cytosol)

4. N-Acetylneuraminate pyruvate-lyase (N-acetyl-D-mannosamine-forming), EC 4.1.3.3
   5-acetamido-3,5-dideoxy-D-glycero-beta-D-galacto-non-2-ulopyranosonate ⇌ Pyruvate + N-Acetyl-D-mannosamine  (cytosol)

5. N-acetyl-D-glucosamine 2-epimerase, EC 5.1.3.8
   N-Acetyl-beta-D-glucosamine ⇌ N-Acetyl-D-mannosamine  (cytosol)
   Genes: NC_019729_1_5791451_5793331

6. N-Acyl-D-glucosamine 2-epimerase, EC 5.1.3.8
   N-Acyl-D-glucosamine ⇌ N-Acyl-D-mannosamine  (cytosol)
   Genes: NC_019729_1_5791451_5793331

Subsystem: N-acetylneuraminate and N-acetylmannosamine degradation II